Pyruvate metabolism in Clostridiales bacterium VE202-14
Subsystem of 1232452.0 (lanl/friendlyNets), a genome-scale metabolic model of Clostridiales bacterium VE202-14. It holds 6 reactions and 7 genes.
The model file names no subsystems; reactions are grouped by the subsystem or pathway that their identifiers have in BiGG, VMH, KEGG or MetaCyc, so a group may be only a fragment of its pathway.

- Phosphate + Oxaloacetate + H+ <-> H2O + CO2 + Phosphoenolpyruvate in the cytosol. phosphate:oxaloacetate carboxy-lyase (adding phosphate;phosphoenolpyruvate-forming) (EC 4.1.1.31), encoded by MCX7951678.1.
- Oxaloacetate + H+ -> CO2 + Pyruvate in the cytosol. oxaloacetate carboxy-lyase (pyruvate-forming) (EC 1.1.1.38, 1.1.1.40, 4.1.1.112), encoded by MCX7951969.1.
- ATP + Phosphate + Pyruvate -> PPi + AMP + Phosphoenolpyruvate + 2 H+ in the cytosol. ATP:pyruvate,phosphate phosphotransferase (EC 2.7.9.1), encoded by MCX7950932.1.
- H2O + Acetylphosphate -> Phosphate + Acetate + H+ in the cytosol. Acetyl phosphate phosphohydrolase (EC 3.6.1.7), encoded by MCX7950771.1 or MCX7951973.1.
- NADP + L-Malate -> NADPH + CO2 + Pyruvate in the cytosol. (S)-Malate:NADP+ oxidoreductase(oxaloacetate-decarboxylating) (EC 1.1.1.40), encoded by MCX7950408.1.
- Acetyl-CoA + Formate -> CoA + Pyruvate in the cytosol. Acetyl-CoA:formate C-acetyltransferase (EC 2.3.1.54), encoded by MCX7950646.1.

Genes: MCX7951678.1, MCX7951969.1, MCX7950932.1, MCX7950771.1, MCX7951973.1, MCX7950408.1, MCX7950646.1